Path2Models BMID000000141811: Glycerophospholipid metabolism
Organism: Bacillus coagulans 36D1
22 reactions and 23 genes.
The model assigns no subsystems; reactions are grouped by the KEGG pathway of their KEGG reaction, so a group may be only a fragment of its pathway. Arrows are two-way because the pipeline did not curate directions.

- H(+) + CMP + 3-sn-phosphatidyl-L-serine <=> a CDP-diacylglycerol + L-serine in the intracellular. CDP-diacylglycerol:L-serine 3-phosphatidyltransferase (EC 2.7.8.8), encoded by Bcoa_2719 or MetaCyc_GH5A_2684_MONOMER.
- H(+) + diphosphate(3-) + a CDP-diacylglycerol <=> H(+) + a 1,2-diacylglycerol-3-phosphate + CTP(3-) in the intracellular. CTP:phosphatidate cytidyltransferase (EC 2.7.7.41), encoded by Bcoa_0023 or MetaCyc_GH5A_23_MONOMER.
- a 1,2-diacylglycerol-3-phosphate + CoA <=> 1-acyl-sn-glycerol 3-phosphate + acyl-CoA in the intracellular. acyl-CoA:1-acyl-sn-glycerol-3-phosphate 2-O-acyltransferase (EC 2.3.1.51), encoded by Bcoa_3027 or MetaCyc_GH5A_2992_MONOMER.
- CoA + 1-acyl-sn-glycerol 3-phosphate <=> acyl-CoA + sn-glycerol 3-phosphate(2-) in the intracellular. acyl-CoA:sn-glycerol-3-phosphate 1-O-acyltransferase (EC 2.3.1.15), encoded by Bcoa_0091 or Bcoa_3168 or MetaCyc_GH5A_3130_MONOMER.
- H2O + sn-glycero-3-phosphoethanolamine zwitterion <=> H(+) + ethanolamine + sn-glycerol 3-phosphate(2-) in the intracellular. sn-Glycero-3-phosphoethanolamine glycerophosphohydrolase (EC 3.1.4.2, 3.1.4.46), encoded by Bcoa_2869.
- H(+) + NADH(2-) + glycerone phosphate <=> sn-glycerol 3-phosphate(2-) + NAD(+) in the intracellular. sn-Glycerol-3-phosphate:NAD+ 2-oxidoreductase (EC 1.1.1.261, 1.1.1.8, 1.1.1.94), encoded by Bcoa_2950.
- H(+) + NADPH + glycerone phosphate <=> NADP(+) + sn-glycerol 3-phosphate(2-) in the intracellular. sn-Glycerol-3-phosphate:NADP+ 2-oxidoreductase (EC 1.1.1.261, 1.1.1.94), encoded by Bcoa_2950 or MetaCyc_GH5A_2915_MONOMER.
- H(+) + sn-glycerol 3-phosphate(2-) + FAD <=> H(+) + FADH2 + glycerone phosphate in the intracellular. sn-Glycerol-3-phosphate:(acceptor) 2-oxidoreductase (EC 1.1.5.3, 1.1.99.5), encoded by Bcoa_0922.
- H(+) + diphosphate(3-) + CDP-glycerol(2-) <=> H(+) + CTP(3-) + sn-glycerol 3-phosphate(2-) in the intracellular. CTP:sn-glycerol-3-phosphate cytidylyltransferase (EC 2.7.7.39), encoded by Bcoa_0458 or MetaCyc_GH5A_457_MONOMER.
- H(+) + a 1,2-diacylglycerol-3-phosphate + CDP <=> 1,2-diacyl-sn-glycerol + CTP(3-) in the intracellular. CTP:1,2-diacyl-sn-glycerol 3-phosphotransferase (EC 2.7.1.174), encoded by Bcoa_2776.
- H(+) + a 1,2-diacylglycerol-3-phosphate + ADP <=> ATP + 1,2-diacyl-sn-glycerol in the intracellular. ATP:1,2-diacylglycerol 3-phosphotransferase (EC 2.7.1.107), encoded by Bcoa_2776 or MetaCyc_GH5A_2741_MONOMER.
- 1,2-diacyl-sn-glycerol + phosphate <=> a 1,2-diacylglycerol-3-phosphate + H2O in the intracellular. 1,2-diacyl-sn-glycerol 3-phosphate phosphohydrolase (EC 3.1.3.4, 3.1.3.81), encoded by Bcoa_2776.
- H2O + L-alpha-glycerophosphocholine <=> H(+) + sn-glycerol 3-phosphate(2-) + choline in the intracellular. sn-Glycero-3-phosphocholine glycerophosphohydrolase (EC 3.1.4.2, 3.1.4.46), encoded by Bcoa_2869.
- H(+) + CMP + 3-(3-sn-phosphatidyl)-sn-glycerol 1-phosphate <=> a CDP-diacylglycerol + sn-glycerol 3-phosphate(2-) in the intracellular. CDP-diacylglycerol:sn-glycerol-3-phosphate 3-phosphatidyltransferase (EC 2.7.8.5), encoded by Bcoa_3328 or MetaCyc_GH5A_3290_MONOMER.
- H(+) + CMP + a cardiolipin <=> a CDP-diacylglycerol + sn-glycerol 3-phosphate(2-) in the intracellular. CDP-diacylglycerol:phosphatidylglycerol 3-phosphatidyltransferase (EC 2.7.8.-, 2.7.8.5), encoded by Bcoa_0488 or Bcoa_1418.
- alditol + a cardiolipin <=> 2 sn-glycerol 3-phosphate(2-) in the intracellular. R07390 (EC 2.7.8.-), encoded by Bcoa_0488 or Bcoa_1418.
- H2O + 3-(3-sn-phosphatidyl)-sn-glycerol 1-phosphate <=> sn-glycerol 3-phosphate(2-) + phosphate in the intracellular. Phosphatidylglycerophosphate phosphohydrolase (EC 3.1.3.27), encoded by MetaCyc_GH5A_2257_MONOMER.
- H2O + 1-acyl-sn-glycero-3-phosphoethanolamine <=> H(+) + sn-glycero-3-phosphoethanolamine zwitterion + fatty acid anion in the intracellular. 1-Acyl-sn-glycero-3-phosphoethanolamine aldehydohydrolase (EC 3.1.1.5), encoded by Bcoa_2421.
- H2O + 2-acyl-sn-glycero-3-phosphoethanolamine <=> sn-glycero-3-phosphoethanolamine zwitterion + fatty acid anion in the intracellular. L-2-Lysophosphatidylethanolamine aldehydohydrolase (EC 3.1.1.5), encoded by Bcoa_2421.
- H2O + 2-acylglycerophosphocholine <=> H(+) + L-alpha-glycerophosphocholine + fatty acid anion in the intracellular. R02744 (EC 3.1.1.5), encoded by Bcoa_2421.
- H2O + 1-acylglycerophosphocholine <=> L-alpha-glycerophosphocholine + fatty acid anion in the intracellular. 1-Acyl-sn-glycero-3-phosphocholine acylhydrolase (EC 3.1.1.4, 3.1.1.5), encoded by Bcoa_2421.
- H(+) + 3-sn-phosphatidyl-L-serine <=> CO(2) + sn-glycero-3-phosphoethanolamine zwitterion in the intracellular. Phsophatidyl-L-serine carboxy-lyase (EC 4.1.1.65), no gene assigned.